Cardiolipin Biosynthesis CL(i-12:0/i-24:0/a-21:0/i-24:0)[rac] (PW519804)

Organism: Homo sapiens
Category: Metabolic

Summary:
Cardiolipin (CL) is an important component of the inner mitochondrial membrane where it constitutes about 20% of the total lipid composition. It is essential for the optimal function of numerous enzymes that are involved in mitochondrial energy metabolism (Wikipedia). Cardiolipin biosynthesis occurs mainly in the mitochondria, but there also exists an alternative synthesis route for CDP-diacylglycerol that takes place in the endoplasmic reticulum. This second route may supplement this pathway. All membrane-localized enzymes are coloured dark green in the image. First, dihydroxyacetone phosphate (or glycerone phosphate) from glycolysis is used by the cytosolic enzyme glycerol-3-phosphate dehydrogenase [NAD(+)] to synthesize sn-glycerol 3-phosphate. Second, the mitochondrial outer membrane enzyme glycerol-3-phosphate acyltransferase esterifies an acyl-group to the sn-1 position of sn-glycerol 3-phosphate to form 1-acyl-sn-glycerol 3-phosphate (lysophosphatidic acid or LPA). Third, the enzyme 1-acyl-sn-glycerol-3-phosphate acyltransferase converts LPA into phosphatidic acid (PA or 1,2-diacyl-sn-glycerol 3-phosphate) by esterifying an acyl-group to the sn-2 position of the glycerol backbone. PA is then transferred to the inner mitochondrial membrane to continue cardiolipin synthesis. Fourth, magnesium-dependent phosphatidate cytidylyltransferase catalyzes the conversion of PA into CDP-diacylglycerol. Fifth, CDP-diacylglycerol--glycerol-3-phosphate 3-phosphatidyltransferase synthesizes phosphatidylglycerophosphate (PGP). Sixth, phosphatidylglycerophosphatase and protein-tyrosine phosphatase dephosphorylates PGP to form phosphatidylglycerol (PG). Last, cardiolipin synthase catalyzes the synthesis of cardiolipin by transferring a phosphatidyl group from a second CDP-diacylglycerol to PG. It requires a divalent metal cation cofactor.

Reactions among these elements:
1. Dihydroxyacetone phosphate + NADH => Glycerol 3-phosphate + NAD; enzyme: Glycerol-3-phosphate dehydrogenase [NAD(+)], cytoplasmic (GPD1)
2. Isododecanoyl-CoA + Glycerol 3-phosphate => Coenzyme A + LysoPA(i-12:0/0:0); enzyme: Glycerol-3-phosphate acyltransferase (GPAM)
3. LysoPA(i-12:0/0:0) + Isotetracosanoyl-CoA => PA(i-12:0/i-24:0) + Coenzyme A; enzyme: 1-Acyl-sn-glycerol-3-phosphate acyltransferase epsilon (AGPAT5)
4. Cytidine triphosphate + PA(i-12:0/i-24:0) => Pyrophosphate + CDP-DG(i-12:0/i-24:0); enzyme: Phosphatidate cytidylyltransferase 2 (CDS2)
5. CDP-DG(i-12:0/i-24:0) + Glycerol 3-phosphate => PGP(i-12:0/i-24:0) + Cytidine monophosphate; enzyme: CDP-diacylglycerol--glycerol-3-phosphate 3-phosphatidyltransferase, mitochondrial (PGS1)

Proteins:
Glycerol-3-phosphate dehydrogenase [NAD(+)], cytoplasmic (GPD1, P21695); 1-Acyl-sn-glycerol-3-phosphate acyltransferase epsilon (AGPAT5, Q9NUQ2); Phosphatidate cytidylyltransferase 2 (CDS2, O95674); CDP-diacylglycerol--glycerol-3-phosphate 3-phosphatidyltransferase, mitochondrial (PGS1, Q32NB8); Phosphatidylglycerophosphatase and protein-tyrosine phosphatase 1 (PTPMT1, Q8WUK0); Cardiolipin synthase (CRLS1, Q9UJA2); Glycerol-3-phosphate acyltransferase

Genes in the diagram:
GPAM

Metabolites:
CDP-DG(a-21:0/i-24:0); CDP-DG(i-12:0/i-24:0); Coenzyme A; Cytidine monophosphate; Cytidine triphosphate; Dihydroxyacetone phosphate; Glycerol 3-phosphate; Hydrogen Ion; Isododecanoyl-CoA; Isotetracosanoyl-CoA; LysoPA(i-12:0/0:0); NAD; NADH; PA(i-12:0/i-24:0); PG(16:0/16:0); PGP(i-12:0/i-24:0); Phosphate; Pyrophosphate; Water

References:
PMID 16678169, PMID 21173190, PMID 22409430, PMID 18238778